Artificial reactions in Homo sapiens
Subsystem of blankName (saracardoso/Metabolic_Models), a genome-scale metabolic model of Homo sapiens. It holds 9 reactions.

1. MAR09725
   NADP+ [cytosol] + NADPH [nucleus] <-> NADP+ [nucleus] + NADPH [cytosol]

2. MAR00035
   (1aalpha,2beta,3alpha,11calpha)-1a,2,3,11c-tetrahydro-6,11-dimethylbenzo[6,7]phenanthro[3,4-b]oxirene-2,3-diol [cytosol] + (1R)-hydroxy-(2R)-glutathionyl-1,2-dihydronaphthalene [cytosol] + (1S)-hydroxy-(2S)-glutathionyl-1,2-dihydronaphthalene [cytosol] + 1,2-dihydroxy-3,4-epoxy-1,2,3,4-tetrahydronaphthalene [cytosol] + 1,2-naphthoquinone [cytosol] + 1,4-naphthoquinone [cytosol] + 1-naphthylamine [cytosol] + 1-nitro-5,6-dihydroxy-dihydronaphthalene [cytosol] + 1-nitro-5-glutathionyl-6-hydroxy-5,6-dihydronaphthalene [cytosol] + 1-nitro-5-hydroxy-6-glutathionyl-5,6-dihydronaphthalene [cytosol] + 1-nitro-7-glutathionyl-8-hydroxy-7,8-dihydronaphthalene [cytosol] + 1-nitro-7-hydroxy-8-glutathionyl-7,8-dihydronaphthalene [cytosol] + 2,2-dichloro-1,1-ethanediol [cytosol] + 2,3-dihydro-2-S-glutathionyl-3-hydroxy bromobenzene [cytosol] + 2-bromophenol [cytosol] + 3,4-dihydro-3-hydroxy-4-S-glutathionyl bromobenzene [cytosol] + 3-succinoylpyridine [cytosol] + 4-(methylnitrosamino)-1-(1-oxido-3-pyridinyl)-1-butanone [cytosol] + 4-(methylnitrosamino)-1-(3-pyridyl)-1-butanol glucuronide [cytosol] + 4-(methylnitrosamino)-1-(3-pyridyl-N-oxide)-1-butanol [cytosol] + 4,5-dihydro-4-hydroxy-5-S-glutathionyl-benzo[a]pyrene [cytosol] + 4-bromo-3,5-cyclohexadiene-1,2-dione [cytosol] + 6-[2,3-dihydroxy-1-(hydroxymethyl)propyl]-1,2-dihydro-7-hydroxy-9-methoxy-cyclopenta[c][1]benzopyran-3,4-dione [cytosol] + 7,8-dihydro-7-hydroxy-8-S-glutathionyl-benzo[a]pyrene [cytosol] + 7-hydroxymethyl-12-methylbenz[a]anthracene sulfate [cytosol] + 9-hydroxybenzo[a]pyrene-4,5-oxide [cytosol] + aflatoxin B1-endo-8,9-epoxide [cytosol] + aflatoxin B1-exo-8,9-epoxide-GSH [cytosol] + aflatoxin M1-8,9-epoxide [cytosol] + aflatoxin Q1 [cytosol] + benzo[a]pyrene-7,8-dihydrodiol-9,10-oxide [cytosol] + dichloroacetate [cytosol] + gamma-hydroxy-3-pyridinebutanoate [cytosol] + 2 hydrobromic acid [cytosol] + hydrochloride [cytosol] + nitrogen [cytosol] + NNAL-N-glucuronide [cytosol] + N-nitrosomethanamine [cytosol] + S-(1,2-dichlorovinyl)glutathione [cytosol] + S-(2,2-dichloro-1-hydroxy)ethyl glutathione [cytosol] + S-(2-hydroxyethyl)glutathione [cytosol] + trans-5,6-dihydro-5,6-dihydroxy-7,12-dimethylbenz[a]anthracene [cytosol] + trichloroethanol glucuronide [cytosol] -> xenobiotics [extracellular] Closed in the default model.

3. MAR00036
   (11R)-HPETE [cytosol] + (13E)-11alpha-hydroxy-9,15-dioxoprost-13-enoate [cytosol] + (13E)-tetranor-16-carboxy-LTE4 [peroxisome] + (18R)-hydroxy-(5Z,8Z,11Z,14Z,16E)-eicosapentaenoic acid [cytosol] + 10,11-dihydro-12R-hydroxy-LTC4 [cytosol] + 10,11-dihydro-12R-hydroxy-LTC4 [mitochondria] + 10,11-dihydro-12R-hydroxy-LTC4 [peroxisome] + 10-HETE [cytosol] + 10-HETE [endoplasmic reticulum] + 10-hydroxy-octadec-(12Z)-enoate-9-beta-D-glucuronide [cytosol] + 10-hydroxy-octadec-(12Z)-enoate-9-beta-D-glucuronide [endoplasmic reticulum] + 11,12,15-THETA [cytosol] + 11,12-DHET [cytosol] + 11,12-dihydroxy-(5E,7E,9E,14Z)-eicosatetraenoate [cytosol] + 11,14,15-THETA [cytosol] + 11,15-cyclo-8,12,14-trihydroxy-(5Z,9E)-eicosadienoic acid [cytosol] + 11beta-hydroxyandrost-4-ene-3,17-dione [cytosol] + 11beta-hydroxyandrost-4-ene-3,17-dione [mitochondria] + 11beta-hydroxyandrost-4-ene-3,17-dione [endoplasmic reticulum] + 11-dehydro-thromboxane B2 [cytosol] + 11-HETE [cytosol] + 11-HpODE [cytosol] + 11-trans-LTE4 [cytosol] + 12(R)-HPETE [cytosol] + 12(S)-HHT [cytosol] + 12,20-diHETE [cytosol] + 12,20-diHETE [endoplasmic reticulum] + 12,20-dioxo-LTB4 [cytosol] + 12-epi-LTB4 [cytosol] + 12-hetre [cytosol] + 12-hydroperoxyeicosatetraenoate-glyceryl-ester [cytosol] + 12-hydroxy-13-O-D-glucuronoside-octadec-(9Z)-enoate [cytosol] + 12-hydroxy-13-O-D-glucuronoside-octadec-(9Z)-enoate [endoplasmic reticulum] + 12-hydroxy-arachidonate [endoplasmic reticulum] + 12-O-D-glucuronoside-13-hydroxyoctadec-(9Z)-enoate [cytosol] + 12-O-D-glucuronoside-13-hydroxyoctadec-(9Z)-enoate [endoplasmic reticulum] + 12-oxo-10,11-dihydro-20-COOH-LTB4 [cytosol] + 12-oxo-10,11-dihydro-20-COOH-LTB4 [endoplasmic reticulum] + 12-oxo-c-LTB3 [endoplasmic reticulum] + 12-oxoETE [cytosol] + 13(S)-HODE [cytosol] + 13,14-dihydro-15-keto-PGD2 [cytosol] + 13,14-dihydro-lipoxin A4 [cytosol] + 13-cis-retinoyl-beta-D-glucuronide [endoplasmic reticulum] + 13-HETE [cytosol] + 14,15-DHET [cytosol] + 14,15-EET [endoplasmic reticulum] + 15(S)-HEPE [cytosol] + 15(S)-HETrE [cytosol] + 15-deoxy-delta-12,14-PGD2 [cytosol] + 15-deoxy-delta-12,14-PGJ2 [cytosol] + 15-deoxy-PGD2 [cytosol] + 15-epi-lipoxin A4 [cytosol] + 15-epi-lipoxin A4 [peroxisome] + 15-epi-lipoxin A4 [endoplasmic reticulum] + 15-epi-lipoxin A5 [cytosol] + 15-epi-lipoxin A5 [peroxisome] + 15-epi-lipoxin A5 [endoplasmic reticulum] + 15-epi-lipoxin B4 [cytosol] + 15-epi-lipoxin B4 [peroxisome] + 15-epi-lipoxin B4 [endoplasmic reticulum] + 15-epi-lipoxin B5 [cytosol] + 15-epi-lipoxin B5 [peroxisome] + 15-epi-lipoxin B5 [endoplasmic reticulum] + 15-keto-prostaglandin F2alpha [cytosol] + 15-oxo-prostaglandin E2-glyceryl ester [cytosol] + 16(R)-HETE [cytosol] + 16,18-oxo-18-CoA-dinor-LTE4 [peroxisome] + 17-HETE [cytosol] + 18-COOH-LTB4 [mitochondria] + 18-COOH-LTE4 [peroxisome] + 18-HETE [cytosol] + 18-hydroxy-arachidonate [endoplasmic reticulum] + 19(S)-HETE [cytosol] + 20-hydroxy-5S-HETE [cytosol] + 20-hydroxy-LTB5 [cytosol] + 20-hydroxy-LTB5 [endoplasmic reticulum] + 20-OH-hepoxilin A3 [cytosol] + 20-OH-hepoxilin A3 [endoplasmic reticulum] + 20-trihydroxy-LTB4 [cytosol] + 3(S),10(R)-OH-octadeca-6-trans-4,12-cis-trienoate [mitochondria] + 3(S),10(R)-OH-octadeca-6-trans-4,12-cis-trienoate [peroxisome] + 5(S),6(S)-epoxy-15(R)-HEPE [nucleus] + 5(S)-HEPE [peroxisome] + 5(S)-HpEPE [nucleus] + 5,12,18R-TriHEPE [cytosol] + 5,12,20-TriHETE [cytosol] + 5,12-dihydroxy-(6E)-LTB5 [cytosol] + 5,15-DiHETE [cytosol] + 5,6-DHET [cytosol] + 5,6-EET [endoplasmic reticulum] + 5,6-epoxy-(8Z)-tetradecenoic acid [cytosol] + 5-oxo-12(R)-hydroxy-eicosa-(8E,10E,14Z)-trienoyl-CoA [cytosol] + 5-oxo-12(R)-hydroxy-eicosa-(8E,10E,14Z)-trienoyl-CoA [endoplasmic reticulum] + 5-oxo-12(S)-hydroxy-eicosa-(8E,10E,14Z)-trienoyl-CoA [cytosol] + 5-oxo-12(S)-hydroxy-eicosa-(8E,10E,14Z)-trienoyl-CoA [endoplasmic reticulum] + 6,7-dihydro-12-epi-LTB4 [cytosol] + 6,7-dihydro-12-epi-LTB4 [mitochondria] + 6,7-dihydro-12-epi-LTB4 [peroxisome] + 6,7-dihydro-LTB4 [cytosol] + 6,7-dihydro-LTB4 [mitochondria] + 6,7-dihydro-LTB4 [peroxisome] + 6,7-dihydro-LTB4 [endoplasmic reticulum] + 6-oxo-prostaglandin E1 [cytosol] + 6-oxo-prostaglandin F1alpha [endoplasmic reticulum] + 6-trans-12-epi-LTB4 [cytosol] + 6-trans-12-epi-LTB4 [mitochondria] + 6-trans-12-epi-LTB4 [peroxisome] + 6-trans-LTB4 [cytosol] + 6-trans-LTB4 [mitochondria] + 6-trans-LTB4 [peroxisome] + 7-HETE [cytosol] + 8(S)-HETE [cytosol] + 8,9-DHET [cytosol] + 8,9-EET [endoplasmic reticulum] + 8,9-epoxy-(5Z)-tetradecenoic acid [cytosol] + 8-HETE [cytosol] + 9-HETE [cytosol] + hepoxilin A3-c [cytosol] + hepoxilin A3-c [peroxisome] + leukotriene D5 [cytosol] + lipoxin A4 [nucleus] + lipoxin A4 [peroxisome] + lipoxin A4 [endoplasmic reticulum] + lipoxin B4 [peroxisome] + lipoxin B4 [endoplasmic reticulum] + malonic-dialdehyde [cytosol] + N-acetyl-LTE4 [cytosol] + N-acetyl-LTE4 [nucleus] + omega-carboxy-trinor-LTB4 [mitochondria] + omega-carboxy-trinor-LTB4 [peroxisome] + prostaglandin E2 [endoplasmic reticulum] + prostaglandin E3 [nucleus] + prostaglandin H1 [endoplasmic reticulum] + prostaglandin J2 [endoplasmic reticulum] + prostaglandin-PGB2-glyceryl ester [cytosol] + prostaglandin-PGE2-1-glyceryl ester [cytosol] + prostaglandin-PGE2-3-glyceryl ester [cytosol] + S-(11-hydroxy-9-deoxy-delta12-PGD2)-glutathione [cytosol] + S-(11-OH-9-deoxy-delta9,12-PGD2)-glutathione [cytosol] + S-(PGA1)-glutathione [cytosol] + S-(PGA2)-glutathione [cytosol] + S-(PGJ2)-glutathione [cytosol] + trioxilin A3 [cytosol] + trioxilin A3 [peroxisome] + trioxilin A3 [endoplasmic reticulum] + trioxilin B3 [cytosol] -> arachidonate derivatives [extracellular]

4. MAR00037
   16alpha-hydroxyestrone [cytosol] + 16alpha-hydroxyestrone [endoplasmic reticulum] + 19-hydroxytestosterone [endoplasmic reticulum] + 21-hydroxyallopregnanolone [cytosol] + 27alpha-hydroxy-7-dehydrocholesterol [cytosol] + 2-hydroxy-17beta-estradiol-1-S-glutathione [cytosol] + 2-hydroxy-17beta-estradiol-1-S-glutathione [mitochondria] + 2-hydroxy-17beta-estradiol-1-S-glutathione [peroxisome] + 2-hydroxy-17beta-estradiol-1-S-glutathione [endoplasmic reticulum] + 2-hydroxy-17beta-estradiol-4-S-glutathione [cytosol] + 2-hydroxy-17beta-estradiol-4-S-glutathione [mitochondria] + 2-hydroxy-17beta-estradiol-4-S-glutathione [peroxisome] + 2-hydroxy-17beta-estradiol-4-S-glutathione [endoplasmic reticulum] + 2-hydroxy-3-methoxy-17beta-estradiol [cytosol] + 2-hydroxy-3-methoxyestrone [cytosol] + 2-hydroxyestradiol-17beta [lysosome] + 2-hydroxyestradiol-17beta [endoplasmic reticulum] + 2-hydroxyestrone-1-S-glutathione [cytosol] + 2-hydroxyestrone-1-S-glutathione [mitochondria] + 2-hydroxyestrone-1-S-glutathione [peroxisome] + 2-hydroxyestrone-1-S-glutathione [endoplasmic reticulum] + 2-hydroxyestrone-4-S-glutathione [cytosol] + 2-hydroxyestrone-4-S-glutathione [mitochondria] + 2-hydroxyestrone-4-S-glutathione [peroxisome] + 2-hydroxyestrone-4-S-glutathione [endoplasmic reticulum] + 2-methoxyestradiol-17beta [cytosol] + 2-methoxyestrone [cytosol] + 2-methoxyestrone [endoplasmic reticulum] + 3alpha,7alpha,12alpha,25-tetrahydroxy-5beta-cholestane-24-one [endoplasmic reticulum] + 3alpha-hydroxy-5alpha-pregnan-20-one [cytosol] + 3-monoiodo-L-thyronine [endoplasmic reticulum] + 3-O-methyldopa [cytosol] + 4-(2-amino-3-hydroxyphenyl)-4-oxobutanoic acid-O-glucoside [cytosol] + 4-(methylnitrosamino)-1-(1-oxido-3-pyridinyl)-1-butanone [cytosol] + 4,6,7-trihydroxy-1,2,3,4-tetrahydroisoquinoline [cytosol] + 4,6-dihydroxyquinoline [cytosol] + 4,8-dihydroxyquinoline [cytosol] + 4-hydroxy-17beta-estradiol-2-S-glutathione [cytosol] + 4-hydroxy-17beta-estradiol-2-S-glutathione [mitochondria] + 4-hydroxy-17beta-estradiol-2-S-glutathione [peroxisome] + 4-hydroxy-17beta-estradiol-2-S-glutathione [endoplasmic reticulum] + 4-hydroxy-2-nonenal [cytosol] + 4-hydroxyestrone-2-S-glutathione [cytosol] + 4-hydroxyestrone-2-S-glutathione [mitochondria] + 4-hydroxyestrone-2-S-glutathione [peroxisome] + 4-hydroxyestrone-2-S-glutathione [endoplasmic reticulum] + 4-methoxy-17beta-estradiol [cytosol] + 4-methoxyestrone [cytosol] + estrone-2,3-semiquinone [endoplasmic reticulum] + estrone-3,4-semiquinone [endoplasmic reticulum] + methaneselenol [cytosol] -> steroids [extracellular] Closed in the default model.

5. Protein pool for biomass reaction
   0.0721 glycyl-tRNA(gly) + 0.0801 L-alanyl-tRNA(ala) + 0.0512 L-arginyl-tRNA(arg) + 0.0375 L-asparaginyl-tRNA(asn) + 0.0556 L-aspartyl-tRNA(asp) + 0.0183 L-cysteinyl-tRNA(cys) + 0.0428 L-glutaminyl-tRNA(gln) + 0.0783 L-glutamyl-tRNA(glu) + 0.0228 L-histidyl-tRNA(his) + 0.0442 L-isoleucyl-tRNA(ile) + 0.0911 L-leucyl-tRNA(leu) + 0.0719 L-lysyl-tRNA(lys) + 0.0222 L-methionyl-tRNA(met) + 0.0368 L-phenylalanyl-tRNA(phe) + 0.051 L-prolyl-tRNA(pro) + 0.0661 L-seryl-tRNA(ser) + 0.0535 L-threonyl-tRNA(thr) + 0.0098 L-tryptophanyl-tRNA(trp) + 0.0281 L-tyrosyl-tRNA(tyr) + 0.0667 L-valyl-tRNA(val) -> 0.0801 tRNA(ala) + 0.0512 tRNA(arg) + 0.0375 tRNA(asn) + 0.0556 tRNA(asp) + 0.0183 tRNA(cys) + 0.0428 tRNA(gln) + 0.0783 tRNA(glu) + 0.0721 tRNA(gly) + 0.0228 tRNA(his) + 0.0442 tRNA(ile) + 0.0911 tRNA(leu) + 0.0719 tRNA(lys) + 0.0222 tRNA(met) + 0.0368 tRNA(phe) + 0.051 tRNA(pro) + 0.0661 tRNA(ser) + 0.0535 tRNA(thr) + 0.0098 tRNA(trp) + 0.0281 tRNA(tyr) + 0.0667 tRNA(val) + protein pool biomass  (cytosol)

6. Generic human cell biomass reaction
   45 ATP [cytosol] + 0.0267 DNA [nucleus] + 45 H2O [cytosol] + 0.1124 RNA [cytosol] + 0.4062 glycogen [cytosol] + 0.0012 cofactor pool biomass [cytosol] + 5.3375 protein pool biomass [cytosol] + 0.2212 lipid pool biomass [cytosol] + 0.4835 metabolite pool biomass [cytosol] -> 45 H+ [cytosol] + 45 Pi [cytosol] + biomass [cytosol]

7. Lipid pool for biomass reaction
   0.1155 cholesterol + 0.0115 cholesterol-ester pool + 0.0205 CL pool + 0.5029 PC-LD pool + 0.1905 PE-LD pool + 0.0692 PI pool + 0.019 PS-LD pool + 0.0613 SM pool + 0.0096 PG-CL pool -> lipid pool biomass  (cytosol)

8. Small metabolite pool for biomass reaction
   0.0043 (S)-dihydroorotate + 0.0014 2,3-bisphospho-D-glycerate + 0.0022 3-phospho-D-glycerate + 0.0025 3-phosphoserine + 0.0002 acetyl-CoA + 0.0033 ADP + 0.0046 AKG + 0.0404 alanine + 0.0002 AMP + 0.0015 arginine + 0.0012 asparagine + 0.0865 aspartate + 0.0271 ATP + 0.0034 citrate + 0.0234 CoA + 0.0052 CTP + 0.0005 cysteine + 0.0001 dAMP + 0.0002 dCMP + 0.0094 DHAP + 0.0088 fructose-1,6-bisphosphate + 0.0006 fructose-6-phosphate + 0.0028 fumarate + 0.0008 GAP + 0.0002 GDP + 0.0039 glucose-6-phosphate + 0.3694 glutamate + 0.0998 glutamine + 0.0215 glycine + 0.0001 GMP + 0.0179 GSH + 0.0001 GSSG + 0.0039 GTP + 0.0024 histidine + 0.0002 isocitrate + 0.0102 isoleucine + 0.0102 leucine + 0.0029 lysine + 0.0081 malate + 0.0037 methionine + 0.0029 NAD+ + 0.0004 NADH + 0.0002 NADP+ + 0.0004 NADPH + 0.0049 phenylalanine + 0.0102 phenylpyruvate + 0.0071 proline + 0.034 pyruvate + 0.0002 ribose-5-phosphate + 0.0282 serine + 0.0388 threonine + 0.001 tryptophan + 0.0054 tyrosine + 0.0008 UDP + 0.0088 UDP-glucose + 0.0006 UDP-glucuronate + 0.052 UDP-N-acetylglucosamine + 0.0102 UTP + 0.0088 valine -> metabolite pool biomass  (cytosol)

9. Cofactors and vitamins pool for biomass reaction
   0.0345 11-cis-retinol [cytosol] + 0.0172 18-hydroxy-all-trans-retinoate [cytosol] + 0.0172 18-hydroxy-all-trans-retinoate [endoplasmic reticulum] + 0.0172 24-oxo-1alpha,23,25-trihydroxyvitamin D3 [cytosol] + 0.0172 24-oxo-1alpha,23,25-trihydroxyvitamin D3 [mitochondria] + 0.0172 25-hydroxyvitamin D3-26,23-lactone [cytosol] + 0.0172 25-hydroxyvitamin D3-26,23-lactone [mitochondria] + 0.0345 3-carboxy-alpha-chromanol [cytosol] + 0.0172 4-hydroxyvitamin A1 [cytosol] + 0.0172 4-hydroxyvitamin A1 [endoplasmic reticulum] + 0.0172 4-OH-13-cis-retinal [cytosol] + 0.0172 4-OH-13-cis-retinal [endoplasmic reticulum] + 0.0172 4-OH-retinal [cytosol] + 0.0172 4-OH-retinal [endoplasmic reticulum] + 0.0345 4-oxo-13-cis-retinoate [endoplasmic reticulum] + 0.0172 4-oxo-9-cis-retinal [cytosol] + 0.0172 4-oxo-9-cis-retinal [endoplasmic reticulum] + 0.0172 4-oxo-9-cis-retinoyl-beta-glucuronide [cytosol] + 0.0172 4-oxo-9-cis-retinoyl-beta-glucuronide [endoplasmic reticulum] + 0.0172 4-oxo-all-trans-retinoate [cytosol] + 0.0172 4-oxo-all-trans-retinoate [endoplasmic reticulum] + 0.0345 4-oxoretinol [cytosol] + 0.0345 5,8-epoxy-13-cis-retinoate [cytosol] + 0.0345 9-cis-retinol [cytosol] + 0.0345 biotin [cytosol] + 0.0345 cobamide-coenzyme [mitochondria] + 0.0345 FADH2 [cytosol] + 0.0345 gamma-CEHC-glucuronide [cytosol] + 0.0345 heme [mitochondria] + 0.0345 L-carnitine [cytosol] + 0.0345 lipoic acid [cytosol] + 0.0345 N-retinylidene-N-retinylethanolamine [cytosol] + 0.0345 pyridoxal-phosphate [cytosol] + 0.0345 riboflavin [cytosol] + 0.0345 tetrahydrobiopterin [cytosol] + 0.0345 THF [cytosol] + 0.0345 thiamin-PP [cytosol] + 0.0345 ubiquinol [mitochondria] -> cofactor pool biomass [cytosol]